Chlorocyclohexane and chlorobenzene degradation in Odoribacter splanchnicus
Subsystem of 28118.6 (emmamglass/PATHGENN), a genome-scale metabolic model of Odoribacter splanchnicus. It holds 7 reactions and 5 genes.
The model file names no subsystems; reactions are grouped by the subsystem or pathway that their identifiers have in BiGG, VMH, KEGG or MetaCyc, so a group may be only a fragment of its pathway.
Gene identifiers with a prefix, such as thc:TCCBUS3UF1_17280, appear to be sequence matches in KEGG and can belong to other species.

1. 4-carboxymethylenebut-2-en-4-olide lactonohydrolase, EC 3.1.1.45
   trans-4-Carboxymethylenebut-2-en-4-olide + H2O ⇌ Maleylacetate + H+  (cytosol)
   Genes: thc:TCCBUS3UF1_17280 or lgl:AO203_08880 or mem:Memar_0914

2. 4-Carboxymethylenebut-2-en-4-olide lactonohydrolase, EC 3.1.1.45
   4-Carboxymethylenebut-2-en-4-olide + H2O ⇌ H+ + Maleylacetate  (cytosol)
   Genes: thc:TCCBUS3UF1_17280 or lgl:AO203_08880 or mem:Memar_0914

3. 4-carboxymethylenebut-2-en-4-olide lactonohydrolase, EC 3.1.1.45
   2,5-Dichloro-carboxymethylenebut-2-en-4-olide + H2O → 2,5-Dichloro-4-oxohex-2-enedioate + H+  (cytosol)
   Genes: thc:TCCBUS3UF1_17280 or lgl:AO203_08880 or mem:Memar_0914

4. 2,3,5-trichlorodienelactone lactonohydrolase, EC 3.1.1.45
   2,3,5-Trichlorodienelactone + H2O → 2,3,5-Trichloromaleylacetate + H+  (cytosol)
   Genes: thc:TCCBUS3UF1_17280 or lgl:AO203_08880 or mem:Memar_0914

5. Protoanemonin lactonohydrolase, EC 3.1.1.45
   Protoanemonin + H2O ⇌ cis-Acetylacrylate + H+  (cytosol)
   Genes: thc:TCCBUS3UF1_17280 or lgl:AO203_08880 or mem:Memar_0914

6. rxn03706, EC 1.13.11.2
   4-Chlorocatechol + O2 → 5-Chloro-2-hydroxymuconic semialdehyde + H+  (cytosol)
   Genes: sdj:NCTC13534_00262

7. Chloroacetic acid halidohydrolase, EC 3.8.1.2, 3.8.1.3
   Chloroacetic acid + H2O ⇌ Cl- + H+ + Glycolate  (cytosol)
   Genes: pep:AQ505_19915

Genes: thc:TCCBUS3UF1_17280, lgl:AO203_08880, mem:Memar_0914, sdj:NCTC13534_00262, pep:AQ505_19915